Nitrogen metabolism in Paracoccus denitrificans
Subsystem of Paracoccus_newNamespaces_cFBA (Riemer1818/cattlelyst_models_2021), a genome-scale metabolic model of Paracoccus denitrificans. It holds 8 reactions and 4 genes.
The model file names no subsystems; reactions are grouped by the subsystem or pathway that their identifiers have in BiGG, VMH, KEGG or MetaCyc, so a group may be only a fragment of its pathway.

reaction | equation | compartment | EC | gene rule | PMID
rxn14010[c0]: ammonia,ubiquinol:oxygen oxidoreductase | NH3 + Ubiquinol-8 + O2 → H+ + H2O + Ubiquinone-8 + Hydroxylamine | cytosol | 1.14.99.39 | - | -
rxn40053mod[c0]: hydroxylamine:ferricytochrome-c oxidoreductase | H2O + Hydroxylamine + 4 Cytochrome-C-ox ⇌ Nitrite + 4 Cytochrome-C-red | cytosol | 1.7.2.6 | - | -
rxn00568[c0]: ammonium-hydroxide:NADP+ oxidoreductase | 5 H+ + 3 NADH + Nitrite → 2 H2O + 3 NAD + NH3 | cytosol | 1.6.6.-, 1.7.1.15, 1.7.1.4 | fig|266.10.peg.3607 and unknown gene and fig|266.10.peg.3608 | -
rxn00569[c0]: Nitrite reductase NADPH | 5 H+ + 3 NADPH + Nitrite → 2 H2O + 3 NADP + NH3 | cytosol | 1.7.1.4 | fig|266.10.peg.3608 or fig|266.10.peg.3607 | -
rxn00567[c0]: nitric-oxide:ferricytochrome-c oxidoreductase | H+ + Nitrite + Cytochrome c2+ → H2O + NO + Cytochrome c3+ | cytosol | 1.7.2.1 | - | -
rxn05801mod[c0]: nitrous-oxide:ferricytochrome-c oxidoreductase | 2 NO + Cytochrome c2+ ⇌ H2O + Cytochrome c3+ | cytosol | 1.7.2.5 | - | -
rxn01806[c0]: nitrous oxide NAD plus oxidoreductase | H+ + NADH + 2 NO → H2O + NAD + Nitrous oxide | cytosol | 1.7.1.14 | fig|266.10.peg.2400 or fig|266.10.peg.2401 | - Closed in the default model.
rxn39362[c0]: nitrogen:ferricytochrome-c oxidoreductase (N2O-forming) | H+ + Nitrous oxide + 2 Cytochrome c2+ → H2O + 2 Cytochrome c3+ + N2 | cytosol | - | - | -

Genes: fig|266.10.peg.2400, fig|266.10.peg.2401, fig|266.10.peg.3607, fig|266.10.peg.3608